One subsystem of 160.25 (emmamglass/Bacterial_Pathogens_GENRE_Database), a genome-scale metabolic model of Treponema pallidum: 11 reactions and 12 genes.
The model file names no subsystems; reactions are grouped by the subsystem or pathway that their identifiers have in BiGG, VMH, KEGG or MetaCyc, so a group may be only a fragment of its pathway.
Identifiers like tpk:JO40_10465 are KEGG genes, often of other species, which seem to stand in for this genome's matching genes.

1. Atp:Nicotinamide-Nucleotide Adenylyltransferase, Nucleus, EC 2.7.7.1, 2.7.7.18
   Nicotinamide ribonucleotide + ATP <-> NAD + PPi  (cytosol)
   Genes: tpk:JO40_10465 or mul:MUL_3692 or tpa:TP_0741

2. Atp:Nicotinamide-Nucleotide Adenylyltransferase, Nucleus, EC 2.7.7.1, 2.7.7.18
   Nicotinate ribonucleotide + ATP -> Deamido-NAD + PPi  (cytosol)
   Genes: tpk:JO40_10465 or mul:MUL_3692 or tpa:TP_0741

3. Nad(+) Synthase (Glutamine-Hydrolysing), EC 6.3.5.1
   H2O + ATP + L-Glutamine + Deamido-NAD -> NAD + PPi + AMP + L-Glutamate + 2 H+  (cytosol)
   Genes: tph:TPChic_0780

4. Rxnbwi-19.X, EC 2.7.1.23
   ATP + NAD <-> NADP + ADP + H+  (cytosol)
   Genes: tpa:TP_0441

5. Nicotinate Phosphoribosyltransferase, EC 2.4.2.11
   PPi + Nicotinate ribonucleotide <-> PRPP + Niacin  (cytosol)
   Genes: tpa:TP_0628

6. Nicotinamidase, EC 3.5.1.19, 3.5.1.4
   Nicotinamide + H2O <-> NH3 + Niacin  (cytosol)
   Genes: tpw:TPANIC_0696

7. nicotinate:NADP+ 6-oxidoreductase (hydroxylating), EC 1.17.1.5
   H2O + NADP + Niacin <-> 6-Hydroxynicotinate + NADPH + H+  (cytosol)
   Genes: ag:ABC88397

8. Nicotinate D-ribonucleoside:orthophosphate ribosyltransferase, EC 2.4.2.1
   Nicotinate D-ribonucleoside + Phosphate <-> H+ + Niacin + Ribose 1-phosphate  (cytosol)
   Genes: tpa:TP_0734

9. N-Ribosylnicotinamide:orthophosphate ribosyltransferase, EC 2.4.2.1
   N-Ribosylnicotinamide + Phosphate <-> H+ + Nicotinamide + Ribose 1-phosphate  (cytosol)
   Genes: tpa:TP_0734

10. Nicotinamide ribonucleotide phosphohydrolase, EC 3.1.3.5
   H2O + Nicotinamide ribonucleotide <-> Phosphate + N-Ribosylnicotinamide  (cytosol)
   Genes: tpa:TP_0104 or tpw:TPANIC_0419 or sfh:SFHH103_02859

11. Nicotinate D-ribonucleotide phosphohydrolase, EC 3.1.3.5
   H2O + Nicotinate ribonucleotide -> Phosphate + Nicotinate D-ribonucleoside  (cytosol)
   Genes: tpa:TP_0104 or tpw:TPANIC_0419 or sfh:SFHH103_02859

Genes: tpk:JO40_10465, mul:MUL_3692, tpa:TP_0741, tpa:TP_0441, tpa:TP_0628, tpw:TPANIC_0696, ag:ABC88397, tpa:TP_0734, tpa:TP_0104, tpw:TPANIC_0419, sfh:SFHH103_02859, tph:TPChic_0780

Subsystem: Nicotinate and nicotinamide metabolism